Biosynthesis of cofactors - Lupinus angustifolius (narrow-leaved blue lupine) (part 1 of 2)
KEGG pathway lang01240
Organism: Lupinus angustifolius (narrow-leaved blue lupine) (Eukaryotes > Plants > Eudicots > Pea family)
Genes are placed on KEGG's reference pathway by orthology. The organism may not use every step.
Class: Pathway map

## Heme biosynthesis, plants and bacteria, glutamate => heme (module M00121, complete in this genome)
1) L-Glutamate => L-Glutamyl-tRNA(Glu). tRNA(Glu) + L-Glutamate + ATP <=> L-Glutamyl-tRNA(Glu) + Diphosphate + AMP (R05578, EC 6.1.1.17). Catalysed by glutamyl-tRNA synthetase: 109335758, 109352113, 109354339, 109362187.
2) L-Glutamyl-tRNA(Glu) => (S)-4-Amino-5-oxopentanoate. L-Glutamyl-tRNA(Glu) + NADPH + H+ <=> (S)-4-Amino-5-oxopentanoate + tRNA(Glu) + NADP+ (R04109, EC 1.2.1.70). Catalysed by glutamyl-tRNA reductase: 109331863, 109334429, 109338605.
3) (S)-4-Amino-5-oxopentanoate => 5-Aminolevulinate. 5-Aminolevulinate <=> (S)-4-Amino-5-oxopentanoate (R02272, EC 5.4.3.8). Catalysed by glutamate-1-semialdehyde 2,1-aminomutase: 109327783.
4) 5-Aminolevulinate => Porphobilinogen. 2 5-Aminolevulinate <=> Porphobilinogen + 2 H2O (R00036, EC 4.2.1.24). Catalysed by porphobilinogen synthase: 109326790, 109328190.
5) Porphobilinogen => Hydroxymethylbilane. 4 Porphobilinogen + H2O <=> Hydroxymethylbilane + 4 Ammonia (R00084, EC 2.5.1.61). Catalysed by hydroxymethylbilane synthase: 109331744, 109332367.
6) Hydroxymethylbilane => Uroporphyrinogen III. Hydroxymethylbilane <=> Uroporphyrinogen III + H2O (R03165, EC 4.2.1.75). Catalysed by uroporphyrinogen-III synthase: 109328665.
7) Uroporphyrinogen III => Coproporphyrinogen III. Uroporphyrinogen III <=> Coproporphyrinogen III + 4 CO2 (R03197, EC 4.1.1.37). Catalysed by uroporphyrinogen decarboxylase: 109348104, 109360481.
8) Coproporphyrinogen III => Protoporphyrinogen IX. Coproporphyrinogen III + Oxygen <=> Protoporphyrinogen IX + 2 CO2 + 2 H2O (R03220, EC 1.3.3.3). Catalysed by coproporphyrinogen III oxidase: 109342177.
9) Protoporphyrinogen IX => Protoporphyrin. Protoporphyrinogen IX + 3 Oxygen <=> Protoporphyrin + 3 Hydrogen peroxide (R03222, EC 1.3.3.4). Catalysed by protoporphyrinogen/coproporphyrinogen III oxidase: 109336032, 109354343, 109358316.
10) Protoporphyrin => Heme. Protoporphyrin + Fe2+ <=> Heme + 2 H+ (R00310, EC 4.98.1.1). Catalysed by protoporphyrin/coproporphyrin ferrochelatase: 109328102, 109339428, 109343834, 109358451.

## Phylloquinone biosynthesis, chorismate (+ phytyl-PP) => phylloquinol (module M00932, complete in this genome)
1) Chorismate <=> Isochorismate (R01717, EC 5.4.4.2). Catalysed by menaquinone-specific isochorismate synthase: 109362985; isochorismate synthase / 2-succinyl-5-enolpyruvyl-6-hydroxy-3-cyclohexene-1-carboxylate synthase / 2-succinyl-6-hydroxy-2,4-cyclohexadiene-1-carboxylate synthase / o-succinylbenzoate synthase: 109332680.
2) Isochorismate => 2-Succinyl-5-enolpyruvyl-6-hydroxy-3-cyclohexene-1-carboxylate. Isochorismate + 2-Oxoglutarate <=> 2-Succinyl-5-enolpyruvyl-6-hydroxy-3-cyclohexene-1-carboxylate + CO2 (R08165, EC 2.2.1.9). Catalysed by isochorismate synthase / 2-succinyl-5-enolpyruvyl-6-hydroxy-3-cyclohexene-1-carboxylate synthase / 2-succinyl-6-hydroxy-2,4-cyclohexadiene-1-carboxylate synthase / o-succinylbenzoate synthase: 109332680.
3) 2-Succinyl-5-enolpyruvyl-6-hydroxy-3-cyclohexene-1-carboxylate => (1R,6R)-6-Hydroxy-2-succinylcyclohexa-2,4-diene-1-carboxylate. 2-Succinyl-5-enolpyruvyl-6-hydroxy-3-cyclohexene-1-carboxylate <=> (1R,6R)-6-Hydroxy-2-succinylcyclohexa-2,4-diene-1-carboxylate + Pyruvate (R08166, EC 4.2.99.20). Catalysed by isochorismate synthase / 2-succinyl-5-enolpyruvyl-6-hydroxy-3-cyclohexene-1-carboxylate synthase / 2-succinyl-6-hydroxy-2,4-cyclohexadiene-1-carboxylate synthase / o-succinylbenzoate synthase: 109332680.
4) (1R,6R)-6-Hydroxy-2-succinylcyclohexa-2,4-diene-1-carboxylate => 2-Succinylbenzoate. 2-Succinylbenzoate + H2O <=> (1R,6R)-6-Hydroxy-2-succinylcyclohexa-2,4-diene-1-carboxylate (R04031, EC 4.2.1.113). Catalysed by isochorismate synthase / 2-succinyl-5-enolpyruvyl-6-hydroxy-3-cyclohexene-1-carboxylate synthase / 2-succinyl-6-hydroxy-2,4-cyclohexadiene-1-carboxylate synthase / o-succinylbenzoate synthase: 109332680.
5) 2-Succinylbenzoate => 2-Succinylbenzoyl-CoA. ATP + 2-Succinylbenzoate + CoA <=> AMP + Diphosphate + 2-Succinylbenzoyl-CoA (R04030, EC 6.2.1.26). Catalysed by o-succinylbenzoate---CoA ligase: 109334378.
6) 2-Succinylbenzoyl-CoA => 1,4-Dihydroxy-2-naphthoyl-CoA. 2-Succinylbenzoyl-CoA <=> 1,4-Dihydroxy-2-naphthoyl-CoA + H2O (R07263, EC 4.1.3.36). Catalysed by naphthoate synthase: 109344942.
7) 1,4-Dihydroxy-2-naphthoyl-CoA => 1,4-Dihydroxy-2-naphthoate. 1,4-Dihydroxy-2-naphthoyl-CoA + H2O <=> 1,4-Dihydroxy-2-naphthoate + CoA (R07262, EC 3.1.2.28). Catalysed by 1,4-dihydroxy-2-naphthoyl-CoA hydrolase: 109327275, 109353050, 109359258.
8) 1,4-Dihydroxy-2-naphthoate => 2-Carboxy-1,4-naphthoquinone. Reaction R12254. No gene is listed for this step.
9) 2-Carboxy-1,4-naphthoquinone + Phytyl diphosphate => 2-Phytyl-1,4-naphthoquinone. Phytyl diphosphate + 2-Carboxy-1,4-naphthoquinone <=> 2-Phytyl-1,4-naphthoquinone + Diphosphate + CO2 (R12255, EC 2.5.1.130). Catalysed by 2-carboxy-1,4-naphthoquinone phytyltransferase: 109349268.
10) 2-Phytyl-1,4-naphthoquinone => Demethylphylloquinol. 2-Phytyl-1,4-naphthoquinone + NADPH + H+ <=> Demethylphylloquinol + NADP+ (R11061, EC 1.6.5.12). Catalysed by demethylphylloquinone reductase: 109358669.
11) Demethylphylloquinol => Phylloquinol. Demethylphylloquinol + S-Adenosyl-L-methionine <=> Phylloquinol + S-Adenosyl-L-homocysteine (R04994, EC 2.1.1.329). Catalysed by demethylphylloquinol methyltransferase: 109333461.

## Riboflavin biosynthesis, plants and bacteria, GTP => riboflavin/FMN/FAD (module M00125, complete in this genome)
1) GTP => 2,5-Diamino-6-(5-phospho-D-ribosylamino)pyrimidin-4(3H)-one. GTP + 4 H2O <=> Formate + 2,5-Diamino-6-(5-phospho-D-ribosylamino)pyrimidin-4(3H)-one + 2 Orthophosphate (R00425, EC 3.5.4.25). Catalysed by 3,4-dihydroxy 2-butanone 4-phosphate synthase / GTP cyclohydrolase II: 109334642, 109349267, 109358250.
2) 2,5-Diamino-6-(5-phospho-D-ribosylamino)pyrimidin-4(3H)-one => 5-Amino-6-(5'-phosphoribosylamino)uracil. 2,5-Diamino-6-(5-phospho-D-ribosylamino)pyrimidin-4(3H)-one + H2O <=> 5-Amino-6-(5'-phosphoribosylamino)uracil + Ammonia (R03459, EC 3.5.4.26). Catalysed by diaminohydroxyphosphoribosylaminopyrimidine deaminase / 5-amino-6-(5-phosphoribosylamino)uracil reductase: 109331932, 109357182.
3) 5-Amino-6-(5'-phosphoribosylamino)uracil => 5-Amino-6-(5'-phospho-D-ribitylamino)uracil. 5-Amino-6-(5'-phospho-D-ribitylamino)uracil + NADP+ <=> 5-Amino-6-(5'-phosphoribosylamino)uracil + NADPH + H+ (R03458, EC 1.1.1.193). Catalysed by diaminohydroxyphosphoribosylaminopyrimidine deaminase / 5-amino-6-(5-phosphoribosylamino)uracil reductase: 109331932, 109357182.
4) 5-Amino-6-(5'-phospho-D-ribitylamino)uracil => 5-Amino-6-(1-D-ribitylamino)uracil. 5-Amino-6-(5'-phospho-D-ribitylamino)uracil + H2O <=> 5-Amino-6-(1-D-ribitylamino)uracil + Orthophosphate (R07280, EC 3.1.3.104). Catalysed by FMN hydrolase / 5-amino-6-(5-phospho-D-ribitylamino)uracil phosphatase: 109359336; 5-amino-6-(5-phospho-D-ribitylamino)uracil phosphatase: 109332989, 109349963.
5) New starting compound: D-Ribulose 5-phosphate => L-3,4-Dihydroxybutan-2-one 4-phosphate. D-Ribulose 5-phosphate <=> L-3,4-Dihydroxybutan-2-one 4-phosphate + Formate (R07281, EC 4.1.99.12). Catalysed by 3,4-dihydroxy 2-butanone 4-phosphate synthase / GTP cyclohydrolase II: 109334642, 109349267, 109358250.
6) 5-Amino-6-(1-D-ribitylamino)uracil + L-3,4-Dihydroxybutan-2-one 4-phosphate => 6,7-Dimethyl-8-(D-ribityl)lumazine. 5-Amino-6-(1-D-ribitylamino)uracil + L-3,4-Dihydroxybutan-2-one 4-phosphate <=> 6,7-Dimethyl-8-(D-ribityl)lumazine + 2 H2O + Orthophosphate (R04457, EC 2.5.1.78). Catalysed by 6,7-dimethyl-8-ribityllumazine synthase: 109340117, 109351090.
7) 6,7-Dimethyl-8-(D-ribityl)lumazine => Riboflavin. 2 6,7-Dimethyl-8-(D-ribityl)lumazine <=> Riboflavin + 5-Amino-6-(1-D-ribitylamino)uracil (R00066, EC 2.5.1.9). Catalysed by riboflavin synthase: 109351831.
8) Riboflavin => FMN. ATP + Riboflavin <=> ADP + FMN (R00549, EC 2.7.1.26). Catalysed by riboflavin kinase / FMN hydrolase: 109338631, 109338859, 109339004.
9) FMN => FAD. ATP + FMN <=> Diphosphate + FAD (R00161, EC 2.7.7.2). Catalysed by FAD synthetase: 109346533.

## Ascorbate biosynthesis, plants, fructose-6P => ascorbate (module M00114, complete in this genome)
1) D-Fructose 6-phosphate => D-Mannose 6-phosphate. D-Mannose 6-phosphate <=> D-Fructose 6-phosphate (R00772, EC 5.3.1.8). Catalysed by mannose-6-phosphate isomerase: 109329637.
2) D-Mannose 6-phosphate <=> D-Mannose 1-phosphate (R01818, EC 5.4.2.8). Catalysed by phosphomannomutase: 109334882.
3) D-Mannose 1-phosphate => GDP-mannose. GTP + D-Mannose 1-phosphate <=> Diphosphate + GDP-mannose (R00885, EC 2.7.7.13). Catalysed by mannose-1-phosphate guanylyltransferase: 109329793, 109340066, 109345099, 109347308, 109354698, 109357502, 109360287.
4) GDP-mannose <=> GDP-L-galactose (R00889, EC 5.1.3.18). Catalysed by GDP-D-mannose 3', 5'-epimerase: 109336358, 109354284.
5) GDP-L-galactose => beta-L-Galactose 1-phosphate. GDP-L-galactose + D-Mannose 1-phosphate <=> beta-L-Galactose 1-phosphate + GDP-mannose (R07678, EC 2.7.7.69). Catalysed by GDP-L-galactose phosphorylase: 109330267, 109338702, 109361102.
6) beta-L-Galactose 1-phosphate => L-Galactose. beta-L-Galactose 1-phosphate + H2O <=> L-Galactose + Orthophosphate (R07674, EC 3.1.3.93). Catalysed by inositol-phosphate phosphatase / L-galactose 1-phosphate phosphatase: 109334908, 109362898.
7) L-Galactose => L-Galactono-1,4-lactone. L-Galactose + NAD+ <=> L-Galactono-1,4-lactone + NADH + H+ (R07675, EC 1.1.1.316). Catalysed by L-galactose dehydrogenase: 109331942.
8) L-Galactono-1,4-lactone => Ascorbate. L-Galactono-1,4-lactone + 2 Ferricytochrome c <=> Ascorbate + 2 Ferrocytochrome c + 2 H+ (R00640, EC 1.3.2.3). Catalysed by L-galactono-1,4-lactone dehydrogenase: 109336341.

## Tetrahydrofolate biosynthesis, GTP => THF (module M00126, complete in this genome)
1) GTP => Formamidopyrimidine nucleoside triphosphate. GTP + H2O <=> Formamidopyrimidine nucleoside triphosphate (R00428, EC 3.5.4.16). Catalysed by GTP cyclohydrolase IA: 109339272, 109360658.
2) Formamidopyrimidine nucleoside triphosphate => 2,5-Diaminopyrimidine nucleoside triphosphate. Formamidopyrimidine nucleoside triphosphate + H2O <=> 2,5-Diaminopyrimidine nucleoside triphosphate + Formate (R05046, EC 3.5.4.16). Catalysed by GTP cyclohydrolase IA: 109339272, 109360658.
3) 2,5-Diaminopyrimidine nucleoside triphosphate <=> 2,5-Diamino-6-(5'-triphosphoryl-3',4'-trihydroxy-2'-oxopentyl)-amino-4-oxopyrimidine (R05048, EC 3.5.4.16). Catalysed by GTP cyclohydrolase IA: 109339272, 109360658.
4) 2,5-Diamino-6-(5'-triphosphoryl-3',4'-trihydroxy-2'-oxopentyl)-amino-4-oxopyrimidine => 7,8-Dihydroneopterin 3'-triphosphate. 7,8-Dihydroneopterin 3'-triphosphate + H2O <=> 2,5-Diamino-6-(5'-triphosphoryl-3',4'-trihydroxy-2'-oxopentyl)-amino-4-oxopyrimidine (R04639, EC 3.5.4.16). Catalysed by GTP cyclohydrolase IA: 109339272, 109360658.
5) 7,8-Dihydroneopterin 3'-triphosphate => Dihydroneopterin phosphate. Reaction R04638. No gene is listed for this step.
6) Dihydroneopterin phosphate => 7,8-Dihydroneopterin. Reaction R04621. No gene is listed for this step.
Alternative to steps 5-6: 7,8-Dihydroneopterin 3'-triphosphate => 7,8-Dihydroneopterin. 7,8-Dihydroneopterin 3'-triphosphate + 3 H2O <=> 7,8-Dihydroneopterin + 3 Orthophosphate (R04620, EC 3.1.3.1). Catalysed by alkaline phosphatase D: 109355749, 109360498.
7) 7,8-Dihydroneopterin => 6-(Hydroxymethyl)-7,8-dihydropterin. 7,8-Dihydroneopterin <=> Glycolaldehyde + 6-(Hydroxymethyl)-7,8-dihydropterin (R03504, EC 4.1.2.25). Catalysed by 7,8-dihydroneopterin aldolase/epimerase/oxygenase: 109333678.
8) 6-(Hydroxymethyl)-7,8-dihydropterin => 6-Hydroxymethyl-7,8-dihydropterin diphosphate. ATP + 6-(Hydroxymethyl)-7,8-dihydropterin <=> AMP + 6-Hydroxymethyl-7,8-dihydropterin diphosphate (R03503, EC 2.7.6.3). Catalysed by 2-amino-4-hydroxy-6-hydroxymethyldihydropteridine diphosphokinase / dihydropteroate synthase: 109336487, 109359082.
9) From the product of step 7: 6-(Hydroxymethyl)-7,8-dihydropterin => Dihydropteroate. 6-(Hydroxymethyl)-7,8-dihydropterin + 4-Aminobenzoate <=> Dihydropteroate + H2O (R03066, EC 2.5.1.15). Catalysed by 2-amino-4-hydroxy-6-hydroxymethyldihydropteridine diphosphokinase / dihydropteroate synthase: 109336487, 109359082.
10) From the product of step 8: 6-Hydroxymethyl-7,8-dihydropterin diphosphate => Dihydropteroate. 6-Hydroxymethyl-7,8-dihydropterin diphosphate + 4-Aminobenzoate <=> Diphosphate + Dihydropteroate (R03067, EC 2.5.1.15). Catalysed by 2-amino-4-hydroxy-6-hydroxymethyldihydropteridine diphosphokinase / dihydropteroate synthase: 109336487, 109359082.
11) Dihydropteroate => Dihydrofolate. ATP + Dihydropteroate + L-Glutamate <=> ADP + Orthophosphate + Dihydrofolate (R02237, EC 6.3.2.12, 6.3.2.17). Catalysed by folylpolyglutamate synthase: 109340032, 109345097; dihydrofolate synthase: 109354372.
12) Dihydrofolate <=> Tetrahydrofolate. Tetrahydrofolate + NAD+ <=> Dihydrofolate + NADH + H+ (R00936, EC 1.5.1.3). Catalysed by dihydrofolate reductase / thymidylate synthase: 109344038, 109355467. Alternatively: Tetrahydrofolate + NADP+ <=> Dihydrofolate + NADPH + H+ (R00939, EC 1.5.1.3). Catalysed by dihydrofolate reductase / thymidylate synthase: 109344038, 109355467.

## Tocopherol/tocotorienol biosynthesis, homogentisate + phytyl/geranylgeranyl-PP => tocopherol/tocotorienol (module M00112, complete in this genome)
1) Phytyl diphosphate + Homogentisate => 2-Methyl-6-phytylquinol. Phytyl diphosphate + Homogentisate <=> 2-Methyl-6-phytylquinol + Diphosphate + CO2 (R07500, EC 2.5.1.115). Catalysed by homogentisate phytyltransferase / homogentisate geranylgeranyltransferase: 109329674, 109330257, 109330259, 109330260, 109339484, 109342123, 109345051, 109347120, 109355698, 109359165, 109359166, 109361934.
2) 2-Methyl-6-phytylquinol => 2,3-Dimethyl-5-phytylquinol. 2-Methyl-6-phytylquinol + S-Adenosyl-L-methionine <=> 2,3-Dimethyl-5-phytylquinol + S-Adenosyl-L-homocysteine (R07501, EC 2.1.1.295). Catalysed by MPBQ/MSBQ methyltransferase: 109336117, 109346662.
3) 2,3-Dimethyl-5-phytylquinol <=> gamma-Tocopherol (R07502, EC 5.5.1.24). Catalysed by tocopherol cyclase: 109339295.
4) gamma-Tocopherol => alpha-Tocopherol. S-Adenosyl-L-methionine + gamma-Tocopherol <=> S-Adenosyl-L-homocysteine + alpha-Tocopherol (R07236, EC 2.1.1.95). Catalysed by tocopherol O-methyltransferase: 109348558.
5) From the product of step 1: 2-Methyl-6-phytylquinol <=> delta-Tocopherol (R07503, EC 5.5.1.24). Catalysed by tocopherol cyclase: 109339295.
6) delta-Tocopherol => beta-Tocopherol. delta-Tocopherol + S-Adenosyl-L-methionine <=> beta-Tocopherol + S-Adenosyl-L-homocysteine (R07504, EC 2.1.1.95). Catalysed by tocopherol O-methyltransferase: 109348558.
7) From the substrate of step 1: Geranylgeranyl diphosphate + Homogentisate => 6-Geranylgeranyl-2-methylbenzene-1,4-diol. Geranylgeranyl diphosphate + Homogentisate <=> Diphosphate + 6-Geranylgeranyl-2-methylbenzene-1,4-diol + CO2 (R10708, EC 2.5.1.116). Catalysed by homogentisate phytyltransferase / homogentisate geranylgeranyltransferase: 109329674, 109330257, 109330259, 109330260, 109339484, 109342123, 109345051, 109347120, 109355698, 109359165, 109359166, 109361934.
8) 6-Geranylgeranyl-2-methylbenzene-1,4-diol => 6-Geranylgeranyl-2,3-dimethylbenzene-1,4-diol. S-Adenosyl-L-methionine + 6-Geranylgeranyl-2-methylbenzene-1,4-diol <=> S-Adenosyl-L-homocysteine + 6-Geranylgeranyl-2,3-dimethylbenzene-1,4-diol (R10710, EC 2.1.1.295). Catalysed by MPBQ/MSBQ methyltransferase: 109336117, 109346662.
9) 6-Geranylgeranyl-2,3-dimethylbenzene-1,4-diol => gamma-Tocotrienol. gamma-Tocotrienol <=> 6-Geranylgeranyl-2,3-dimethylbenzene-1,4-diol (R10624, EC 5.5.1.24). Catalysed by tocopherol cyclase: 109339295.
10) gamma-Tocotrienol => alpha-Tocotrienol. S-Adenosyl-L-methionine + gamma-Tocotrienol <=> S-Adenosyl-L-homocysteine + alpha-Tocotrienol (R10491, EC 2.1.1.95). Catalysed by tocopherol O-methyltransferase: 109348558.
11) From the product of step 7: 6-Geranylgeranyl-2-methylbenzene-1,4-diol => delta-Tocotrienol. delta-Tocotrienol <=> 6-Geranylgeranyl-2-methylbenzene-1,4-diol (R10623, EC 5.5.1.24). Catalysed by tocopherol cyclase: 109339295.
12) delta-Tocotrienol => beta-Tocotrienol. S-Adenosyl-L-methionine + delta-Tocotrienol <=> S-Adenosyl-L-homocysteine + beta-Tocotrienol (R10492, EC 2.1.1.95). Catalysed by tocopherol O-methyltransferase: 109348558.

## Thiamine biosynthesis, plants, AIR (+ NAD+) => TMP/thiamine/TPP (module M00897, complete in this genome)
1) Glycine + NAD+ => ADP-5-ethyl-4-methylthiazole-2-carboxylate. NAD+ + Glycine + [Protein]-L-cysteine <=> ADP-5-ethyl-4-methylthiazole-2-carboxylate + Nicotinamide + [Protein]-dehydroalanine + 3 H2O (R10685, EC 2.4.2.60). Catalysed by cysteine-dependent adenosine diphosphate thiazole synthase: 109331169, 109332649, 109348532, 109351883.
2) ADP-5-ethyl-4-methylthiazole-2-carboxylate => 2-(2-Carboxy-4-methylthiazol-5-yl)ethyl phosphate. Reaction R10711. No gene is listed for this step.
3) New starting compound: Aminoimidazole ribotide => 4-Amino-2-methyl-5-(phosphooxymethyl)pyrimidine. Aminoimidazole ribotide + S-Adenosyl-L-methionine <=> 4-Amino-2-methyl-5-(phosphooxymethyl)pyrimidine + 5'-Deoxyadenosine + L-Methionine + Formate + CO (R03472, EC 4.1.99.17). Catalysed by phosphomethylpyrimidine synthase: 109356682.
4) 4-Amino-2-methyl-5-(phosphooxymethyl)pyrimidine => 4-Amino-5-hydroxymethyl-2-methylpyrimidine diphosphate. ATP + 4-Amino-2-methyl-5-(phosphooxymethyl)pyrimidine <=> ADP + 4-Amino-5-hydroxymethyl-2-methylpyrimidine diphosphate (R04509, EC 2.7.4.7). Catalysed by hydroxymethylpyrimidine kinase / phosphomethylpyrimidine kinase / thiamine-phosphate diphosphorylase: 109334663.
5) 4-Amino-5-hydroxymethyl-2-methylpyrimidine diphosphate + 2-(2-Carboxy-4-methylthiazol-5-yl)ethyl phosphate => Thiamin monophosphate. 4-Amino-5-hydroxymethyl-2-methylpyrimidine diphosphate + 2-(2-Carboxy-4-methylthiazol-5-yl)ethyl phosphate <=> Thiamin monophosphate + Diphosphate + CO2 (R10712, EC 2.5.1.3). Catalysed by hydroxymethylpyrimidine kinase / phosphomethylpyrimidine kinase / thiamine-phosphate diphosphorylase: 109334663.
6) Thiamin monophosphate => Thiamine. Thiamin monophosphate + H2O <=> Thiamine + Orthophosphate (R02135, EC 3.1.3.100). Catalysed by thiamine phosphate phosphatase / amino-HMP aminohydrolase: 109335945.
7) Thiamine => Thiamin diphosphate. ATP + Thiamine <=> AMP + Thiamin diphosphate (R00619, EC 2.7.6.2). Catalysed by thiamine pyrophosphokinase: 109330391, 109346588.

## Pyrimidine ribonucleotide biosynthesis, UMP => UDP/UTP,CDP/CTP (module M00052, complete in this genome)
1) UMP <=> UDP. ATP + UMP <=> ADP + UDP (R00158, EC 2.7.4.14, 2.7.4.22). Catalysed by uridylate kinase: 109358905, 109361815; UMP-CMP kinase: 109325760, 109352230, 109363653.
2) UDP <=> UTP. ATP + UDP <=> ADP + UTP (R00156, EC 2.7.4.6). Catalysed by nucleoside-diphosphate kinase: 109331537, 109348594, 109349916, 109352462, 109357931, 109362546.
3) UTP => CTP. ATP + UTP + Ammonia <=> ADP + Orthophosphate + CTP (R00571, EC 6.3.4.2). Catalysed by CTP synthase: 109325802, 109331869, 109334771, 109336048, 109346286, 109347966, 109350238, 109357284. Alternatively: ATP + UTP + L-Glutamine + H2O <=> ADP + Orthophosphate + CTP + L-Glutamate (R00573, EC 6.3.4.2). Catalysed by CTP synthase: 109325802, 109331869, 109334771, 109336048, 109346286, 109347966, 109350238, 109357284.
4) CTP <=> CDP. ATP + CDP <=> ADP + CTP (R00570, EC 2.7.4.6). Catalysed by nucleoside-diphosphate kinase: 109331537, 109348594, 109349916, 109352462, 109357931, 109362546.

## NAD biosynthesis, aspartate => quinolinate => NAD (module M00115, complete in this genome)
1) L-Aspartate => Iminoaspartate. L-Aspartate + Oxygen <=> Iminoaspartate + Hydrogen peroxide (R00481, EC 1.4.3.16). Catalysed by L-aspartate oxidase: 109347285.
2) Iminoaspartate => Quinolinate. Quinolinate + 2 H2O + Orthophosphate <=> Iminoaspartate + Glycerone phosphate (R04292, EC 2.5.1.72). Catalysed by quinolinate synthase: 109362729.
3) Quinolinate => Nicotinate D-ribonucleotide. Nicotinate D-ribonucleotide + Diphosphate + CO2 <=> Quinolinate + 5-Phospho-alpha-D-ribose 1-diphosphate (R03348, EC 2.4.2.19). Catalysed by nicotinate-nucleotide pyrophosphorylase (carboxylating): 109339262.
4) Nicotinate D-ribonucleotide => Deamino-NAD+. ATP + Nicotinate D-ribonucleotide <=> Diphosphate + Deamino-NAD+ (R03005, EC 2.7.7.1, 2.7.7.18). Catalysed by nicotinamide mononucleotide adenylyltransferase: 109331258.
5) Deamino-NAD+ => NAD+. ATP + Deamino-NAD+ + L-Glutamine + H2O <=> AMP + Diphosphate + NAD+ + L-Glutamate (R00257, EC 6.3.5.1). Catalysed by NAD+ synthase (glutamine-hydrolysing): 109333271.

## Coenzyme A biosynthesis, pantothenate => CoA (module M00120, complete in this genome)
1) Pantothenate => D-4'-Phosphopantothenate. ATP + Pantothenate <=> ADP + D-4'-Phosphopantothenate (R03018, EC 2.7.1.33). Catalysed by type II pantothenate kinase: 109331867, 109362480.
2) D-4'-Phosphopantothenate => (R)-4'-Phosphopantothenoyl-L-cysteine. ATP + D-4'-Phosphopantothenate + L-Cysteine <=> AMP + Diphosphate + (R)-4'-Phosphopantothenoyl-L-cysteine (R04230, EC 6.3.2.51). Catalysed by phosphopantothenate---cysteine ligase (ATP): 109326059, 109328582.
3) (R)-4'-Phosphopantothenoyl-L-cysteine => Pantetheine 4'-phosphate. (R)-4'-Phosphopantothenoyl-L-cysteine <=> Pantetheine 4'-phosphate + CO2 (R03269, EC 4.1.1.36). Catalysed by phosphopantothenoylcysteine decarboxylase: 109340320, 109363450.
4) Pantetheine 4'-phosphate => Dephospho-CoA. ATP + Pantetheine 4'-phosphate <=> Diphosphate + Dephospho-CoA (R03035, EC 2.7.7.3). Catalysed by pantetheine-phosphate adenylyltransferase: 109348701.
5) Dephospho-CoA => CoA. ATP + Dephospho-CoA <=> ADP + CoA (R00130, EC 2.7.1.24). Catalysed by dephospho-CoA kinase: 109331519.

## Biotin biosynthesis, pimeloyl-ACP/CoA => biotin (module M00123, complete in this genome)
1) Pimeloyl-[acyl-carrier protein] => 8-Amino-7-oxononanoate. Pimeloyl-[acyl-carrier protein] + L-Alanine <=> 8-Amino-7-oxononanoate + Acyl-carrier protein + CO2 (R10124, EC 2.3.1.47). Catalysed by 8-amino-7-oxononanoate synthase: 109346001.
2) New starting compound: Pimeloyl-CoA => 8-Amino-7-oxononanoate. Pimeloyl-CoA + L-Alanine <=> 8-Amino-7-oxononanoate + CoA + CO2 (R03210, EC 2.3.1.47). Catalysed by 8-amino-7-oxononanoate synthase: 109346001.
3) 8-Amino-7-oxononanoate => 7,8-Diaminononanoate. S-Adenosyl-L-methionine + 8-Amino-7-oxononanoate <=> S-Adenosyl-4-methylthio-2-oxobutanoate + 7,8-Diaminononanoate (R03231, EC 2.6.1.62). Catalysed by bifunctional dethiobiotin synthetase / spermidine---8-amino-7-oxononanoate transaminase: 109362250.
4) 7,8-Diaminononanoate => Dethiobiotin. ATP + 7,8-Diaminononanoate + CO2 <=> ADP + Orthophosphate + Dethiobiotin (R03182, EC 6.3.3.3). Catalysed by bifunctional dethiobiotin synthetase / spermidine---8-amino-7-oxononanoate transaminase: 109362250.
5) Dethiobiotin => Biotin. Dethiobiotin + Sulfur donor + 2 S-Adenosyl-L-methionine + 2 e- + 2 H+ <=> Biotin + 2 L-Methionine + 2 5'-Deoxyadenosine (R01078, EC 2.8.1.6). Catalysed by biotin synthase: 109325861, 109353158.

## Molybdenum cofactor biosynthesis, GTP => molybdenum cofactor (module M00880, complete in this genome)
1) GTP => (8S)-3',8-Cyclo-7,8-dihydroguanosine 5'-triphosphate. GTP + S-Adenosyl-L-methionine + Reduced acceptor <=> (8S)-3',8-Cyclo-7,8-dihydroguanosine 5'-triphosphate + 5'-Deoxyadenosine + L-Methionine + Acceptor (R09394, EC 4.1.99.22). Catalysed by GTP 3',8-cyclase: 109355722.
2) (8S)-3',8-Cyclo-7,8-dihydroguanosine 5'-triphosphate => Precursor Z. (8S)-3',8-Cyclo-7,8-dihydroguanosine 5'-triphosphate + H2O <=> Precursor Z + Diphosphate (R11372, EC 4.6.1.17). Catalysed by cyclic pyranopterin monophosphate synthase: 109346532.
3) Precursor Z => Molybdopterin. Precursor Z + 2 Thiocarboxy-[sulfur-carrier protein] <=> Molybdopterin + 2 Sulfur-carrier protein (R09395, EC 2.8.1.12). Catalysed by molybdopterin synthase catalytic subunit: 109347521.
4) Molybdopterin => Adenylated molybdopterin. ATP + Molybdopterin <=> Diphosphate + Adenylated molybdopterin (R09726, EC 2.7.7.75). Catalysed by gephyrin: 109360411.
5) Adenylated molybdopterin => Molybdoenzyme molybdenum cofactor. Adenylated molybdopterin + Molybdate <=> Molybdoenzyme molybdenum cofactor + AMP + H2O (R09735, EC 2.10.1.1). Catalysed by gephyrin: 109360411.

## Adenine ribonucleotide biosynthesis, IMP => ADP,ATP (module M00049, complete in this genome)
1) IMP => N6-(1,2-Dicarboxyethyl)-AMP. GTP + IMP + L-Aspartate <=> GDP + Orthophosphate + N6-(1,2-Dicarboxyethyl)-AMP (R01135, EC 6.3.4.4). Catalysed by adenylosuccinate synthase: 109334557, 109356168, 109356960.
2) N6-(1,2-Dicarboxyethyl)-AMP => AMP. N6-(1,2-Dicarboxyethyl)-AMP <=> Fumarate + AMP (R01083, EC 4.3.2.2). Catalysed by adenylosuccinate lyase: 109360431.
